Anaplerotic Reactions in Escherichia coli str. K-12 substr. MG1655
Subsystem of m9-EX_glyc_e:5.0-deletion_Ar1Context_Model (extrevaro/e-merlin), a genome-scale metabolic model of Escherichia coli str. K-12 substr. MG1655. It holds 7 reactions and 9 genes.
The model file names no subsystems; reactions are grouped by the subsystem or pathway that their identifiers have in BiGG, VMH, KEGG or MetaCyc, so a group may be only a fragment of its pathway.

1. Isocitrate lyase (ICL), EC 4.1.3.1
   Isocitrate -> Glyoxylate + Succinate  (cytosol)
   Genes: aceA

2. Malate synthase (MALS), EC 2.3.3.9
   Acetyl-CoA + Glyoxylate + H2O -> Coenzyme A + L-Malate + H+  (cytosol)
   Genes: glcB or aceB

3. Malic enzyme (NADP) (ME2), EC 1.1.1.40
   L-Malate + Nicotinamide adenine dinucleotide phosphate -> CO2 + Nicotinamide adenine dinucleotide phosphate - reduced + Pyruvate  (cytosol)
   Genes: maeB

4. Inorganic diphosphatase (PPA), EC 3.6.1.1
   H2O + Diphosphate -> H+ + 2 Phosphate  (cytosol)
   Genes: ppx or umpG or ppa

5. Inorganic triphosphatase (PPA2), EC 3.6.1.25
   H2O + Inorganic triphosphate -> H+ + Phosphate + Diphosphate  (cytosol)
   Genes: ppx or umpG

6. Phosphoenolpyruvate carboxylase (PPC), EC 4.1.1.31
   CO2 + H2O + Phosphoenolpyruvate -> H+ + Phosphate + Oxaloacetate  (cytosol)
   Genes: ppc

7. Phosphoenolpyruvate carboxykinase (PPCK), EC 4.1.1.49
   ATP C10H12N5O13P3 + Oxaloacetate -> ADP C10H12N5O10P2 + CO2 + Phosphoenolpyruvate  (cytosol)
   Genes: pck